One subsystem of A. balhimycina genome-scale model (Fxe/biomodels), a genome-scale metabolic model of an organism or community that the file does not name: 66 reactions and 57 genes.

reaction | equation | compartment | EC | gene rule | PMID
3-hydroxybutyrate dehydrogenase | NAD + RHYDROXYBUTANOATE -> ACTAC + NADH | cytoplasm | 1.1.1.30 | Contig1738.orf5 | -
3-hydroxybutyrate dehydrogenase | NAD + RHYDROXYBUTANOATE -> ACTAC + NADH | cytoplasm | 1.1.1.30 | Contig1771.orf7 | -
3-hydroxybutyrate dehydrogenase | NAD + RHYDROXYBUTANOATE -> ACTAC + NADH | cytoplasm | 1.1.1.30 | Contig2039.orf6 | -
3-hydroxybutyrate dehydrogenase | NAD + RHYDROXYBUTANOATE -> ACTAC + NADH | cytoplasm | 1.1.1.30 | Contig2142.orf12 | -
acetoacetyl-CoA reductase | NADP + RHYDROXYBUTANOYL <-> AACCOA + NADPH | cytoplasm | 1.1.1.36 | Contig1931.orf6 | -
3-hydroxybutyryl-CoA dehydrogenase | AACCOA + NADPH <-> HC040COA + NADP | cytoplasm | 1.1.1.157 | Contig914.orf4 | -
3-hydroxybutyryl-CoA dehydrogenase | AACCOA + NADPH <-> HC040COA + NADP | cytoplasm | 1.1.1.157 | Contig1623.orf8 | -
3-hydroxybutyryl-CoA dehydrogenase | AACCOA + NADPH <-> HC040COA + NADP | cytoplasm | 1.1.1.157 | Contig1793.orf1 | -
3-hydroxybutyryl-CoA dehydrogenase | AACCOA + NADPH <-> HC040COA + NADP | cytoplasm | 1.1.1.157 | Contig2127.orf8 | -
3-hydroxybutyryl-CoA dehydrogenase | AACCOA + NADPH <-> HC040COA + NADP | cytoplasm | 1.1.1.157 | Contig2132.orf1 | -
3-hydroxybutyryl-CoA dehydrogenase | AACCOA + NADPH <-> HC040COA + NADP | cytoplasm | 1.1.1.157 | Contig1046.orf3 | -
3-hydroxybutyryl-CoA dehydrogenase | AACCOA + NADPH <-> HC040COA + NADP | cytoplasm | 1.1.1.157 | Contig1903.orf9 | -
3-hydroxyacyl-CoA dehydrogenase | AACCOA + NADH <-> HC040COA + NAD | cytoplasm | 1.1.1.35 | Contig1046.orf3 | -
enoyl-CoA hydratase | CROTONOYLCOA <-> HC040COA | cytoplasm | 4.2.1.17 | Contig1903.orf9 | -
enoyl-CoA hydratase | CROTONOYLCOA <-> HC040COA | cytoplasm | 4.2.1.17 | Contig657.orf1 | -
enoyl-CoA hydratase | CROTONOYLCOA <-> HC040COA | cytoplasm | 4.2.1.17 | Contig968.orf1 | -
enoyl-CoA hydratase | CROTONOYLCOA <-> HC040COA | cytoplasm | 4.2.1.17 | Contig1382.orf3 | -
enoyl-CoA hydratase | CROTONOYLCOA <-> HC040COA | cytoplasm | 4.2.1.17 | Contig1629.orf2 | -
enoyl-CoA hydratase | CROTONOYLCOA <-> HC040COA | cytoplasm | 4.2.1.17 | Contig1677.orf2 | -
enoyl-CoA hydratase | CROTONOYLCOA <-> HC040COA | cytoplasm | 4.2.1.17 | Contig1678.orf3 | -
enoyl-CoA hydratase | CROTONOYLCOA <-> HC040COA | cytoplasm | 4.2.1.17 | Contig1788.orf3 | -
enoyl-CoA hydratase | CROTONOYLCOA <-> HC040COA | cytoplasm | 4.2.1.17 | Contig1939.orf7 | -
enoyl-CoA hydratase | CROTONOYLCOA <-> HC040COA | cytoplasm | 4.2.1.17 | Contig2028.orf5 | -
enoyl-CoA hydratase | CROTONOYLCOA <-> HC040COA | cytoplasm | 4.2.1.17 | Contig2128.orf25 | -
3-hydroxybutyryl-CoA epimerase | RHYDROXYBUTANOYL <-> HC040COA | cytoplasm | 5.1.2.3 | Contig1903.orf9 | -
acetoacetyl-CoA reductase | NADP + RHYDROXYBUTANOYL <-> AACCOA + NADPH | cytoplasm | 1.1.1.36 | Contig2098.orf4 | -
acetoacetyl-CoA reductase | NADP + RHYDROXYBUTANOYL <-> AACCOA + NADPH | cytoplasm | 1.1.1.36 | Contig2123.orf14 | -
acetoin dehydrogenase | DAC + NADPH <-> ACT + NADP | cytoplasm | 1.1.1.5 | Contig1922.orf1 | -
acetoin dehydrogenase | DAC + NADPH <-> ACT + NADP | cytoplasm | 1.1.1.5 | Contig2023.orf1 | -
acetoin dehydrogenase | DAC + NADPH <-> ACT + NADP | cytoplasm | 1.1.1.5 | Contig2078.orf5 | -
acetoin dehydrogenase | DAC + NADPH <-> ACT + NADP | cytoplasm | 1.1.1.5 | Contig2098.orf4 | -
acetoin dehydrogenase | DAC + NADPH <-> ACT + NADP | cytoplasm | 1.1.1.5 | Contig937.orf1 | -
acyl-CoA dehydrogenase | MK + PROPIONYLCOA -> ACRCOA + MKH2 | cytoplasm | 1.3.99.3 | Contig1939.orf4 | -
acyl-CoA dehydrogenase | MK + PROPIONYLCOA -> ACRCOA + MKH2 | cytoplasm | 1.3.99.3 | Contig2128.orf10 | -
acetolactate synthase | 2 PYR -> ACLAC + CO2 | cytoplasm | 2.2.1.6 | Contig1478.orf2 | -
acetolactate synthase | 2 PYR -> ACLAC + CO2 | cytoplasm | 2.2.1.6 | Contig1500.orf2 | -
acetolactate synthase | 2 PYR -> ACLAC + CO2 | cytoplasm | 2.2.1.6 | Contig1774.orf5 | -
acetolactate synthase | 2 PYR -> ACLAC + CO2 | cytoplasm | 2.2.1.6 | Contig1850.orf5 | -
acetolactate synthase | 2 PYR -> ACLAC + CO2 | cytoplasm | 2.2.1.6 | Contig1877.orf3 | -
acetolactate synthase | 2 PYR -> ACLAC + CO2 | cytoplasm | 2.2.1.6 | Contig1938.orf7 | -
hydroxymethylglutaryl-CoA lyase | H3MCOA -> ACCOA + ACTAC | cytoplasm | 4.1.3.4 | Contig1648.orf6 | -
succinate-semialdehyde dehydrogenase | NADP + SUCCSAL -> NADPH + SUCC | cytoplasm | 1.2.1.16 | Contig1008.orf2 | -
succinate-semialdehyde dehydrogenase (NAD+) | NAD + SUCCSAL <-> NADH + SUCC | cytoplasm | 1.2.1.24 | Contig1569.orf2 | -
succinate-semialdehyde dehydrogenase (NAD+) | NAD + SUCCSAL <-> NADH + SUCC | cytoplasm | 1.2.1.24 | Contig1695.orf2 | -
succinate-semialdehyde dehydrogenase (NAD+) | NAD + SUCCSAL <-> NADH + SUCC | cytoplasm | 1.2.1.24 | Contig1819.orf2 | -
succinate-semialdehyde dehydrogenase (NAD+) | NAD + SUCCSAL <-> NADH + SUCC | cytoplasm | 1.2.1.24 | Contig2039.orf4 | -
succinate-semialdehyde dehydrogenase (NAD+) | NAD + SUCCSAL <-> NADH + SUCC | cytoplasm | 1.2.1.24 | Contig2064.orf6 | -
succinate-semialdehyde dehydrogenase | NADP + SUCCSAL -> NADPH + SUCC | cytoplasm | 1.2.1.16 | Contig1476.orf7 | -
succinate-semialdehyde dehydrogenase | NADP + SUCCSAL -> NADPH + SUCC | cytoplasm | 1.2.1.16 | Contig2029.orf6 | -
succinate-semialdehyde dehydrogenase | NADP + SUCCSAL -> NADPH + SUCC | cytoplasm | 1.2.1.16 | Contig2039.orf4 | -
succinate-semialdehyde dehydrogenase | NADP + SUCCSAL -> NADPH + SUCC | cytoplasm | 1.2.1.16 | Contig598.orf2 | -
succinate-semialdehyde dehydrogenase | NADP + SUCCSAL -> NADPH + SUCC | cytoplasm | 1.2.1.16 | Contig979.orf2 | -
succinate-semialdehyde dehydrogenase | NADP + SUCCSAL -> NADPH + SUCC | cytoplasm | 1.2.1.16 | Contig1562.orf2 | -
succinate-semialdehyde dehydrogenase | NADP + SUCCSAL -> NADPH + SUCC | cytoplasm | 1.2.1.16 | Contig1569.orf2 | -
succinate-semialdehyde dehydrogenase | NADP + SUCCSAL -> NADPH + SUCC | cytoplasm | 1.2.1.16 | Contig1695.orf2 | -
succinate-semialdehyde dehydrogenase | NADP + SUCCSAL -> NADPH + SUCC | cytoplasm | 1.2.1.16 | Contig1737.orf2 | -
succinate-semialdehyde dehydrogenase | NADP + SUCCSAL -> NADPH + SUCC | cytoplasm | 1.2.1.16 | Contig1791.orf7 | -
succinate-semialdehyde dehydrogenase | NADP + SUCCSAL -> NADPH + SUCC | cytoplasm | 1.2.1.16 | Contig1819.orf2 | -
succinate-semialdehyde dehydrogenase | NADP + SUCCSAL -> NADPH + SUCC | cytoplasm | 1.2.1.16 | Contig1834.orf8 | -
succinate-semialdehyde dehydrogenase | NADP + SUCCSAL -> NADPH + SUCC | cytoplasm | 1.2.1.16 | Contig1987.orf2 | -
succinate-semialdehyde dehydrogenase | NADP + SUCCSAL -> NADPH + SUCC | cytoplasm | 1.2.1.16 | Contig2055.orf1 | -
succinate-semialdehyde dehydrogenase | NADP + SUCCSAL -> NADPH + SUCC | cytoplasm | 1.2.1.16 | Contig2064.orf6 | -
succinate-semialdehyde dehydrogenase | NADP + SUCCSAL -> NADPH + SUCC | cytoplasm | 1.2.1.16 | Contig2139.orf34 | -
4-aminobutyrate transaminase | AKG + GABA -> GLU + SUCCSAL | cytoplasm | 2.6.1.19 | Contig1784.orf2 | -
glutamate decarboxylase | GLU -> CO2 + GABA | cytoplasm | 4.1.1.15 | Contig1956.orf1 | -
4-aminobutyrate transaminase | AKG + GABA -> GLU + SUCCSAL | cytoplasm | 2.6.1.19 | Contig1888.orf2 | -

Subsystem: Butanoate metabolism